Rectum.out.p_ctg.gfa.seq.fa.len.circular.fa.160 (ParkinsonLab/ChickenGIT_modeling): formaldehyde assimilation II (assimilatory RuMP Cycle)
Organism: an organism or community that the file does not name
20 reactions and 2 genes.

- ATP + D-fructose-6-phosphate => ADP + H+ + D-fructose-1,6-bisphosphate in the cytosol. ATP:D-fructose-6-phosphate 1-phosphotransferase (EC 2.7.1.11), encoded by Rectum_out_p_ctg_gfa_seq_fa_len_circular_527168_528295.
- D-fructose-1,6-bisphosphate <=> Glyceraldehyde3-phosphate + Glycerone-phosphate in the cytosol. D-fructose-1,6-bisphosphate D-glyceraldehyde-3-phosphate-lyase (glycerone-phosphate-forming) (EC 4.1.2.13, 4.1.2.7), encoded by Rectum_out_p_ctg_gfa_seq_fa_len_circular_999735_998815.
- Sedoheptulose 1,7-bisphosphate <=> Glycerone-phosphate + D-Erythrose4-phosphate in the cytosol. Sedoheptulose 1,7-bisphosphate D-glyceraldehyde-3-phosphate-lyase (EC 4.1.2.13, 4.1.2.7), encoded by Rectum_out_p_ctg_gfa_seq_fa_len_circular_999735_998815.
- D-fructose-1-phosphate <=> Glycerone-phosphate + D-Glyceraldehyde in the cytosol. D-Fructose 1-phosphate D-glyceraldehyde-3-phosphate-lyase (EC 4.1.2.13, 4.1.2.7), encoded by Rectum_out_p_ctg_gfa_seq_fa_len_circular_999735_998815.
- 1,6-di-O-phosphonato-beta-D-fructofuranose <=> Glyceraldehyde3-phosphate + Glycerone-phosphate in the cytosol. beta-D-fructose-1,6-bisphosphate D-glyceraldehyde-3-phosphate-lyase (glycerone-phosphate-forming) (EC 4.1.2.13, 4.1.2.7), encoded by Rectum_out_p_ctg_gfa_seq_fa_len_circular_999735_998815.
- CTP + D-fructose-6-phosphate => H+ + CDP + D-fructose-1,6-bisphosphate in the cytosol. CTP:D-fructose-6-phosphate 1-phosphotransferase (EC 2.7.1.11), encoded by Rectum_out_p_ctg_gfa_seq_fa_len_circular_527168_528295.
- UTP + D-fructose-6-phosphate => H+ + UDP + D-fructose-1,6-bisphosphate in the cytosol. UTP:D-fructose-6-phosphate 1-phosphotransferase (EC 2.7.1.11), encoded by Rectum_out_p_ctg_gfa_seq_fa_len_circular_527168_528295.
- ITP + D-fructose-6-phosphate => H+ + IDP + D-fructose-1,6-bisphosphate in the cytosol. ITP:D-fructose-6-phosphate 1-phosphotransferase (EC 2.7.1.11), encoded by Rectum_out_p_ctg_gfa_seq_fa_len_circular_527168_528295.
- ATP + Sedoheptulose7-phosphate => ADP + H+ + Sedoheptulose 1,7-bisphosphate in the cytosol. ATP:Sedoheptulose 7-phosphate 1-phosphotransferase (EC 2.7.1.11), encoded by Rectum_out_p_ctg_gfa_seq_fa_len_circular_527168_528295.
- CTP + Sedoheptulose7-phosphate => H+ + CDP + Sedoheptulose 1,7-bisphosphate in the cytosol. CTP:Sedoheptulose 7-phosphate 1-phosphotransferase (EC 2.7.1.11), encoded by Rectum_out_p_ctg_gfa_seq_fa_len_circular_527168_528295.
- UTP + Sedoheptulose7-phosphate => H+ + UDP + Sedoheptulose 1,7-bisphosphate in the cytosol. UTP:Sedoheptulose 7-phosphate 1-phosphotransferase (EC 2.7.1.11), encoded by Rectum_out_p_ctg_gfa_seq_fa_len_circular_527168_528295.
- ITP + Sedoheptulose7-phosphate => H+ + IDP + Sedoheptulose 1,7-bisphosphate in the cytosol. ITP:Sedoheptulose 7-phosphate 1-phosphotransferase (EC 2.7.1.11), encoded by Rectum_out_p_ctg_gfa_seq_fa_len_circular_527168_528295.
- ATP + D-Tagatose 6-phosphate => ADP + H+ + D-Tagatose 1,6-biphosphate in the cytosol. ATP:D-tagatose-6-phosphate 1-phosphotransferase (EC 2.7.1.11), encoded by Rectum_out_p_ctg_gfa_seq_fa_len_circular_527168_528295.
- CTP + D-Tagatose 6-phosphate => H+ + CDP + D-Tagatose 1,6-biphosphate in the cytosol. CTP:D-Tagatose 6-phosphate 1-phosphotransferase (EC 2.7.1.11), encoded by Rectum_out_p_ctg_gfa_seq_fa_len_circular_527168_528295.
- UTP + D-Tagatose 6-phosphate => H+ + UDP + D-Tagatose 1,6-biphosphate in the cytosol. UTP:D-Tagatose 6-phosphate 1-phosphotransferase (EC 2.7.1.11), encoded by Rectum_out_p_ctg_gfa_seq_fa_len_circular_527168_528295.
- ITP + D-Tagatose 6-phosphate => H+ + IDP + D-Tagatose 1,6-biphosphate in the cytosol. ITP:D-Tagatose 6-phosphate 1-phosphotransferase (EC 2.7.1.11), encoded by Rectum_out_p_ctg_gfa_seq_fa_len_circular_527168_528295.
- CTP + 6-O-phosphonato-beta-D-fructofuranose => H+ + CDP + 1,6-di-O-phosphonato-beta-D-fructofuranose in the cytosol. CTP:D-fructose-6-phosphate 1-phosphotransferase (EC 2.7.1.11), encoded by Rectum_out_p_ctg_gfa_seq_fa_len_circular_527168_528295.
- UTP + 6-O-phosphonato-beta-D-fructofuranose => H+ + UDP + 1,6-di-O-phosphonato-beta-D-fructofuranose in the cytosol. UTP:D-fructose-6-phosphate 1-phosphotransferase (EC 2.7.1.11), encoded by Rectum_out_p_ctg_gfa_seq_fa_len_circular_527168_528295.
- ITP + 6-O-phosphonato-beta-D-fructofuranose => H+ + IDP + 1,6-di-O-phosphonato-beta-D-fructofuranose in the cytosol. ITP:D-fructose-6-phosphate 1-phosphotransferase (EC 2.7.1.11), encoded by Rectum_out_p_ctg_gfa_seq_fa_len_circular_527168_528295.
- ATP + 6-O-phosphonato-beta-D-fructofuranose => ADP + H+ + 1,6-di-O-phosphonato-beta-D-fructofuranose in the cytosol. ATP:D-fructose-6-phosphate 1-phosphotransferase (EC 2.7.1.11), encoded by Rectum_out_p_ctg_gfa_seq_fa_len_circular_527168_528295.